EMBL GEMs Chlorobium phaeobacteroides DSM 266: NAD Metabolism
Organism: Chlorobium phaeobacteroides DSM 266
5 reactions and 2 genes.
The model file names no subsystems; reactions are grouped by the subsystem or pathway that their identifiers have in BiGG, VMH, KEGG or MetaCyc, so a group may be only a fragment of its pathway.

1. Nicotinamide ribonucleotide phosphohydrolase (NMNHYD), EC 3.1.3.5
   H2O + NMN => Phosphate + N Ribosylnicotinamide C11H15N2O5  (cytosol)
   Genes: WP_011745850.1

2. Purine nucleoside phosphorylase (PNP), EC 2.4.2.1
   Phosphate + N Ribosylnicotinamide C11H15N2O5 <=> H+ + Nicotinamide + Alpha-D-Ribose 1-phosphate  (cytosol)
   Genes: WP_011744587.1

3. Nucleotide phosphatase (NP1), EC 2.4.2.1
   H+ + Nicotinate + Alpha-D-Ribose 1-phosphate => Phosphate + Nicotinate D-ribonucleoside  (cytosol)
   Genes: WP_011744587.1

4. Nicotinate D-ribonucleotide synthase (ATP) (NICRNS), EC 2.7.1.173
   ATP + Nicotinate D-ribonucleoside => ADP + H+ + Nicotinate D-ribonucleotide  (cytosol)

5. 5'-nucleotidase (NT5C), EC 3.1.3.5
   H2O + Nicotinate D-ribonucleotide => Phosphate + Nicotinate D-ribonucleoside  (cytosol)
   Genes: WP_011745850.1

Genes: WP_011745850.1, WP_011744587.1